Geobacter sulfurreducens PCA SEED model (ModelSEED/ProjectNotebooks): Reactions with no subsystem (part 1 of 3)
Organism: Geobacter sulfurreducens PCA
438 reactions and 310 genes.

1. succinate dehyrdogenase
   FADH2 + Ubiquinone-8 => FAD + Ubiquinol-8  (cytosol)
   Genes: peg.1168 and peg.1169

2. PIt8, EC 2.A.58.-.-
   Phosphate [extracellular] + 3 Na+ [extracellular] <=> Phosphate [cytosol] + 3 Na+ [cytosol]
   Genes: peg.1730

3. glycerol-3-phosphate acyltransferase (C14:1), EC 2.3.1.15
   Glycerol-3-phosphate + Tetradecenoyl-ACP => ACP + 1-tetradec-7-enoyl-sn-glycerol 3-phosphate  (cytosol)
   Genes: peg.1589 and peg.503

4. 2-methylpropionyl-CoA:[acyl-carrier-protein] transferase, EC 2.3.1.0
   Isobutyryl-CoA + ACP <=> CoA + isobutyryl-ACP  (cytosol)
   Genes: (peg.1591) or (peg.239)

5. 2-methylpropionyl-ACP:malonyl-[acyl-carrier-protein] C-acyltransferase (decarboxylating), EC 2.3.1.0
   H+ + Malonyl-acyl-carrierprotein- + isobutyryl-ACP => CO2 + ACP + 4-methyl-3-oxo-pentanoyl-ACP  (cytosol)
   Genes: (peg.1590 and peg.1594) or (peg.1590 and peg.456 and peg.457) or (peg.1594 and peg.288) or (peg.288 and peg.456 and peg.457)

6. 2-methylbutanoyl-CoA:[acyl-carrier-protein] transferase, EC 2.3.1.0
   2-Methylbutyryl-CoA + ACP <=> CoA + 2-methylbutyryl-ACP  (cytosol)
   Genes: (peg.1591) or (peg.239)

7. 4-methyl-3-oxo-hexanoyl-ACP:malonyl-[acyl-carrier-protein] C-acyltransferase (decarboxylating), EC 2.3.1.0
   H+ + Malonyl-acyl-carrierprotein- + 2-methylbutyryl-ACP => CO2 + ACP + 4-methyl-3-oxo-hexanoyl-ACP  (cytosol)
   Genes: (peg.1590 and peg.1594) or (peg.1590 and peg.456 and peg.457) or (peg.1594 and peg.288) or (peg.288 and peg.456 and peg.457)

8. 3-methylbutanoyl-CoA:[acyl-carrier-protein] transferase, EC 2.3.1.0
   Isovaleryl-CoA + ACP <=> CoA + isovaleryl-ACP  (cytosol)
   Genes: (peg.1591) or (peg.239)

9. 3-methylbutanoyl-ACP:malonyl-[acyl-carrier-protein] C-acyltransferase (decarboxylating), EC 2.3.1.0
   H+ + Malonyl-acyl-carrierprotein- + isovaleryl-ACP => CO2 + ACP + 5-methyl-3-oxo-hexanoyl-ACP  (cytosol)
   Genes: (peg.1590 and peg.1594) or (peg.1590 and peg.456 and peg.457) or (peg.1594 and peg.288) or (peg.288 and peg.456 and peg.457)

10. 14-methyl-pentadecanoyl-ACP:[acyl-carrier-protein] transferase, EC 2.3.1.0
   CoA + 14-methyl-pentadecanoyl-ACP <=> fa6coa + ACP  (cytosol)
   Genes: (peg.1591) or (peg.239)

11. isohexadecanoyl-1-acylglycerol-3-phosphate O-acyltransferase, EC 2.3.1.51
   fa6coa + 1-isohexadecanoyl-sn-glycerol 3-phosphate => CoA + 1,2-diisohexadecanoyl-sn-glycerol 3-phosphate  (cytosol)
   Genes: (peg.2059) or (peg.3095)

12. isohexadecanoyl-phosphatidate cytidylyltransferase, EC 2.7.7.41
   CTP + 1,2-diisohexadecanoyl-sn-glycerol 3-phosphate <=> PPi + CDP-1,2-diisohexadecanoylglycerol  (cytosol)
   Genes: peg.1903

13. isohexadecanoyl-CDPdiacylglycerol:sn-glycerol-3-phosphate 3-phosphatidyltransferase, EC 2.7.8.5
   Glycerol-3-phosphate + CDP-1,2-diisohexadecanoylglycerol <=> CMP + Diisohexadecanoylphosphatidylglycerophosphate  (cytosol)
   Genes: peg.1813

14. isohexadecanoyl-Phosphatidylglycerophosphate phosphohydrolase, EC 3.1.3.27
   H2O + Diisohexadecanoylphosphatidylglycerophosphate => Phosphate + H+ + Diisohexadecanoylphosphatidylglycerol  (cytosol)
   Genes: peg.142

15. isohexadecanoyl-cardiolipin synthase
   2 Diisohexadecanoylphosphatidylglycerol <=> Glycerol + Isohexadecanoylcardiolipin (B. subtilis)  (cytosol)
   Genes: peg.3350

16. anteisoheptadecanoyl-cardiolipin synthase
   2 Dianteisoheptadecanoylphosphatidylglycerol <=> Glycerol + Anteisoheptadecanoylcardiolipin (B. subtilis)  (cytosol)
   Genes: peg.3350

17. anteisopentadecanoyl-cardiolipin synthase
   2 Dianteisopentadecanoylphosphatidylglycerol <=> Glycerol + Anteisopentadecanoylcardiolipin (B. subtilis)  (cytosol)
   Genes: peg.3350

18. isopentadecanoyl-cardiolipin synthase
   2 Diisopentadecanoylphosphatidylglycerol <=> Glycerol + Isopentadecanoylcardiolipin (B. subtilis)  (cytosol)
   Genes: peg.3350

19. stearoyl-cardiolipin synthase
   2 Phosphatidylglycerol dioctadecanoyl <=> Glycerol + Stearoylcardiolipin (B. subtilis)  (cytosol)
   Genes: peg.3350

20. isotetradecanoyl-cardiolipin synthase
   2 Diisotetradecanoylphosphatidylglycerol <=> Glycerol + Isotetradecanoylcardiolipin (B. subtilis)  (cytosol)
   Genes: peg.3350

21. myristoyl-cardiolipin synthase
   2 Phosphatidylglycerol ditetradecanoyl <=> Glycerol + Myristoylcardiolipin (B. subtilis)  (cytosol)
   Genes: peg.3350

22. palmitoyl-cardiolipin synthase
   2 Phosphatidylglycerol dihexadecanoyl <=> Glycerol + Palmitoylcardiolipin (B. subtilis)  (cytosol)
   Genes: peg.3350

23. isoheptadecanoyl-cardiolipin synthase
   2 Diisoheptadecanoylphosphatidylglycerol <=> Glycerol + Isoheptadecanoylcardiolipin (B. subtilis)  (cytosol)
   Genes: peg.3350

24. Biomass
   40 H2O + 40 ATP + 3.5966e-06 NAD + 3.21316e-06 NADP + 3.11643e-06 CoA + 1.35281e-05 PPi + 3.04081e-06 FAD + 9.67867e-06 Pyridoxal phosphate + 5.9673e-06 S-Adenosyl-L-methionine + 6.88137e-06 AMP + 4.329e-05 Mn2+ + 5.39898e-06 GDP + 3.663e-05 Zn2+ + 4.57875e-06 GTP + 7.39426e-06 CMP + 2.48016e-05 Sulfate + 4.96032e-06 CTP + 5.62873e-06 TPP + 3.77929e-05 Cu2+ + 5.95238e-05 Ca2+ + 5.37461e-06 Tetrahydrofolate + 5.93754e-06 CDP + 6.80272e-05 Cl- + 6.57722e-06 GMP + 4.03551e-05 Co2+ + 1.50789e-06 Calomide + 5.0551e-06 10-Formyltetrahydrofolate + 6.10501e-05 K+ + 6.33232e-06 Riboflavin + 9.92063e-05 Mg + 1.60875e-05 Spermidine + 5.20996e-06 5-Methyltetrahydrofolate + 6.76407e-05 Bactoprenyl diphosphate + 4.2517e-05 Fe2+ + 4.2517e-05 fe3 + 0.025 DNA + 0.05 mRNA + 0.5 Protein + 6.66933e-06 ACP + 3.39167e-06 2-Demethylmenaquinone 8 + 1.49844e-05 core oligosaccharide lipid A + 3.32535e-06 Menaquinone 8 + 1.11557e-05 phosphatidylethanolamine dioctadecanoyl + 1.0725e-05 Phosphatidylglycerol dioctadecanoyl + 3.27955e-06 Ubiquinone-8 + 3.15338e-05 Peptidoglycan polymer (n subunits) + 1.15902e-05 Diisoheptadecanoylphosphatidylethanolamine + 1.15902e-05 Dianteisoheptadecanoylphosphatidylethanolamine + 1.11259e-05 Diisoheptadecanoylphosphatidylglycerol + 1.11259e-05 Dianteisoheptadecanoylphosphatidylglycerol + 5.69995e-06 Stearoylcardiolipin (B. subtilis) + 5.92698e-06 Isoheptadecanoylcardiolipin (B. subtilis) + 5.92698e-06 Anteisoheptadecanoylcardiolipin (B. subtilis) => 40 ADP + 40 Phosphate + 40 H+ + 1.50789e-06 Dimethylbenzimidazole + 1.50789e-06 Cobinamide + Biomass + 6.66933e-06 apo-ACP + 3.15338e-05 Peptidoglycan polymer (n-1 subunits)  (cytosol)
   Genes: BOF

25. Peptidoglycan subunit synthesis
   Undecaprenyl-diphospho-N-acetylmuramoyl--N-acetylglucosamine-L-ala-D-glu-meso-2-6-diaminopimeloyl-D-ala-D-ala + Peptidoglycan polymer (n-1 subunits) <=> Bactoprenyl diphosphate + Peptidoglycan polymer (n subunits)  (cytosol)
   Genes: (peg.1550) or (peg.3112)

26. isohexadecanoyl-CDPdiacylglycerol-serine O-phosphatidyltransferase, EC 2.7.8.8
   L-Serine + CDP-1,2-diisohexadecanoylglycerol => CMP + H+ + Diisohexadecanoylphosphatidylserine  (cytosol)
   Genes: peg.1894

27. isohexadecanoyl-phosphatidylserine decarboxylase, EC 4.1.1.65
   2 H+ + Diisohexadecanoylphosphatidylserine <=> CO2 + Diisohexadecanoylphosphatidylethanolamine  (cytosol)
   Genes: peg.1895

28. isohexadecanoyl-Diacylglycerol kinase, EC 2.7.1.107
   ATP + 1,2-Diisohexadecanoyl-sn-glycerol <=> ADP + 1,2-diisohexadecanoyl-sn-glycerol 3-phosphate  (cytosol)
   Genes: peg.2270

29. isohexadecanoyl-glycerol-3-phosphate O-acyltransferase, EC 2.3.1.15
   Glycerol-3-phosphate + fa6coa => CoA + 1-isohexadecanoyl-sn-glycerol 3-phosphate  (cytosol)
   Genes: peg.1589 and peg.503

30. 12-methyl-tridecanoyl-ACP:[acyl-carrier-protein] transferase, EC 2.3.1.0
   CoA + 12-methyl-tridecanoyl-ACP <=> fa1coa + ACP  (cytosol)
   Genes: (peg.1591) or (peg.239)

31. isotetradecanoyl-glycerol-3-phosphate O-acyltransferase, EC 2.3.1.15
   Glycerol-3-phosphate + fa1coa => CoA + 1-isotetradecanoyl-sn-glycerol 3-phosphate  (cytosol)
   Genes: peg.1589 and peg.503

32. isotetradecanoyl-1-acylglycerol-3-phosphate O-acyltransferase, EC 2.3.1.51
   fa1coa + 1-isotetradecanoyl-sn-glycerol 3-phosphate => CoA + 1,2-diisotetradecanoyl-sn-glycerol 3-phosphate  (cytosol)
   Genes: (peg.2059) or (peg.3095)

33. isotetradecanoyl-Diacylglycerol kinase, EC 2.7.1.107
   ATP + 1,2-Diisotetradecanoyl-sn-glycerol <=> ADP + 1,2-diisotetradecanoyl-sn-glycerol 3-phosphate  (cytosol)
   Genes: peg.2270

34. isotetradecanoyl-phosphatidate cytidylyltransferase, EC 2.7.7.41
   CTP + 1,2-diisotetradecanoyl-sn-glycerol 3-phosphate <=> PPi + CDP-1,2-diisotetradecanoylglycerol  (cytosol)
   Genes: peg.1903

35. isotetradecanoyl-CDPdiacylglycerol-serine O-phosphatidyltransferase, EC 2.7.8.8
   L-Serine + CDP-1,2-diisotetradecanoylglycerol => CMP + H+ + Diisotetradecanoylphosphatidylserine  (cytosol)
   Genes: peg.1894

36. isotetradecanoyl-phosphatidylserine decarboxylase, EC 4.1.1.65
   2 H+ + Diisotetradecanoylphosphatidylserine <=> CO2 + Diisotetradecanoylphosphatidylethanolamine  (cytosol)
   Genes: peg.1895

37. isotetradecanoyl-CDPdiacylglycerol:sn-glycerol-3-phosphate 3-phosphatidyltransferase, EC 2.7.8.5
   Glycerol-3-phosphate + CDP-1,2-diisotetradecanoylglycerol <=> CMP + Diisotetradecanoylphosphatidylglycerophosphate  (cytosol)
   Genes: peg.1813

38. isotetradecanoyl-Phosphatidylglycerophosphate phosphohydrolase, EC 3.1.3.27
   H2O + Diisotetradecanoylphosphatidylglycerophosphate => Phosphate + H+ + Diisotetradecanoylphosphatidylglycerol  (cytosol)
   Genes: peg.142

39. tetradecanoyl-ACP:[acyl-carrier-protein] transferase, EC 2.3.1.1
   CoA + Myristoyl-ACP <=> Myristoyl-CoA + ACP  (cytosol)
   Genes: (peg.1591) or (peg.239)

40. myristoyl-glycerol-3-phosphate O-acyltransferase, EC 2.3.1.15
   Glycerol-3-phosphate + Myristoyl-CoA => CoA + 1-tetradecanoyl-sn-glycerol 3-phosphate  (cytosol)
   Genes: peg.1589 and peg.503

41. 1-tetradecanoyl-sn-glycerol 3-phosphate O-acyltransferase (n-C14:0), EC 2.3.1.51
   Myristoyl-ACP + 1-tetradecanoyl-sn-glycerol 3-phosphate => ACP + 1,2-ditetradecanoyl-sn-glycerol 3-phosphate  (cytosol)
   Genes: (peg.2059) or (peg.3095)

42. hexadecanoyl-ACP:[acyl-carrier-protein] transferase, EC 2.3.1.2
   CoA + hexadecanoyl-acp <=> Palmitoyl-CoA + ACP  (cytosol)
   Genes: (peg.1591) or (peg.239)

43. palmitoyl-glycerol-3-phosphate O-acyltransferase, EC 2.3.1.15
   Glycerol-3-phosphate + Palmitoyl-CoA => CoA + 1-hexadecanoyl-sn-glycerol 3-phosphate  (cytosol)
   Genes: peg.1589 and peg.503

44. palmitoyl-1-acylglycerol-3-phosphate O-acyltransferase, EC 2.3.1.51
   Palmitoyl-CoA + 1-hexadecanoyl-sn-glycerol 3-phosphate => CoA + 1,2-dihexadecanoyl-sn-glycerol 3-phosphate  (cytosol)
   Genes: (peg.2059) or (peg.3095)

45. diacylglycerol kinase (n-C16:0), EC 2.7.1.107
   ATP + 1,2-Diacyl-sn-glycerol dihexadecanoyl <=> ADP + 1,2-dihexadecanoyl-sn-glycerol 3-phosphate  (cytosol)
   Genes: peg.2270

46. CDP-diacylglycerol synthetase (n-C16:0), EC 2.7.7.41
   CTP + 1,2-dihexadecanoyl-sn-glycerol 3-phosphate <=> PPi + CDP-1,2-dihexadecanoylglycerol  (cytosol)
   Genes: peg.1903

47. Phosphatidylserine syntase (n-C16:0), EC 2.7.8.8
   L-Serine + CDP-1,2-dihexadecanoylglycerol => CMP + H+ + phosphatidylserine dihexadecanoyl  (cytosol)
   Genes: peg.1894

48. Phosphatidylserine decarboxylase (n-C16:0), EC 4.1.1.65
   2 H+ + phosphatidylserine dihexadecanoyl <=> CO2 + phosphatidylethanolamine dihexadecanoyl  (cytosol)
   Genes: peg.1895

49. Phosphatidylglycerol synthase (n-C16:0), EC 2.7.8.5
   Glycerol-3-phosphate + CDP-1,2-dihexadecanoylglycerol <=> CMP + Phosphatidylglycerophosphate dihexadecanoyl  (cytosol)
   Genes: peg.1813

50. phosphatidylglycerol phosphate phosphatase (n-C16:0), EC 3.1.3.27
   H2O + Phosphatidylglycerophosphate dihexadecanoyl => Phosphate + H+ + Phosphatidylglycerol dihexadecanoyl  (cytosol)
   Genes: peg.142

51. 1-hexadecanoyl-sn-glycerol 3-phosphate O-acyltransferase (n-C16:0), EC 2.3.1.51
   Palmitoyl-ACP + 1-hexadecanoyl-sn-glycerol 3-phosphate => ACP + 1,2-dihexadecanoyl-sn-glycerol 3-phosphate  (cytosol)
   Genes: (peg.2059) or (peg.3095)

52. 13-methyl-tetra-decanoyl-ACP:[acyl-carrier-protein] transferase, EC 2.3.1.0
   CoA + 13-methyl-tetra-decanoyl-ACP <=> fa3coa + ACP  (cytosol)
   Genes: (peg.1591) or (peg.239)

53. isopentadecanoyl-1-acylglycerol-3-phosphate O-acyltransferase, EC 2.3.1.51
   fa3coa + 1-isopentadecanoyl-sn-glycerol 3-phosphate => CoA + 1,2-diisopentadecanoyl-sn-glycerol 3-phosphate  (cytosol)
   Genes: (peg.2059) or (peg.3095)

54. isopentadecanoyl-Diacylglycerol kinase, EC 2.7.1.107
   ATP + 1,2-Diisopentadecanoyl-sn-glycerol <=> ADP + 1,2-diisopentadecanoyl-sn-glycerol 3-phosphate  (cytosol)
   Genes: peg.2270

55. isopentadecanoyl-phosphatidate cytidylyltransferase, EC 2.7.7.41
   CTP + 1,2-diisopentadecanoyl-sn-glycerol 3-phosphate <=> PPi + CDP-1,2-diisopentadecanoylglycerol  (cytosol)
   Genes: peg.1903

56. isopentadecanoyl-CDPdiacylglycerol:sn-glycerol-3-phosphate 3-phosphatidyltransferase, EC 2.7.8.5
   Glycerol-3-phosphate + CDP-1,2-diisopentadecanoylglycerol <=> CMP + Diisopentadecanoylphosphatidylglycerophosphate  (cytosol)
   Genes: peg.1813

57. isopentadecanoyl-Phosphatidylglycerophosphate phosphohydrolase, EC 3.1.3.27
   H2O + Diisopentadecanoylphosphatidylglycerophosphate => Phosphate + H+ + Diisopentadecanoylphosphatidylglycerol  (cytosol)
   Genes: peg.142

58. isopentadecanoyl-CDPdiacylglycerol-serine O-phosphatidyltransferase, EC 2.7.8.8
   L-Serine + CDP-1,2-diisopentadecanoylglycerol => CMP + H+ + Diisopentadecanoylphosphatidylserine  (cytosol)
   Genes: peg.1894

59. isopentadecanoyl-phosphatidylserine decarboxylase, EC 4.1.1.65
   2 H+ + Diisopentadecanoylphosphatidylserine <=> CO2 + Diisopentadecanoylphosphatidylethanolamine  (cytosol)
   Genes: peg.1895

60. isopentadecanoyl-glycerol-3-phosphate O-acyltransferase, EC 2.3.1.15
   Glycerol-3-phosphate + fa3coa => CoA + 1-isopentadecanoyl-sn-glycerol 3-phosphate  (cytosol)
   Genes: peg.1589 and peg.503

61. 14-methyl-hexa-decanoyl-ACP:[acyl-carrier-protein] transferase, EC 2.3.1.0
   CoA + 14-methyl-hexa-decanoyl-ACP <=> fa12coa + ACP  (cytosol)
   Genes: (peg.1591) or (peg.239)

62. anteisoheptadecanoyl-1-acylglycerol-3-phosphate O-acyltransferase, EC 2.3.1.51
   fa12coa + 1-anteisoheptadecanoyl-sn-glycerol 3-phosphate => CoA + 1,2-dianteisoheptadecanoyl-sn-glycerol 3-phosphate  (cytosol)
   Genes: (peg.2059) or (peg.3095)

63. anteisoheptadecanoyl-Diacylglycerol kinase, EC 2.7.1.107
   ATP + 1,2-Dianteisoheptadecanoyl-sn-glycerol <=> ADP + 1,2-dianteisoheptadecanoyl-sn-glycerol 3-phosphate  (cytosol)
   Genes: peg.2270

64. anteisoheptadecanoyl-phosphatidate cytidylyltransferase, EC 2.7.7.41
   CTP + 1,2-dianteisoheptadecanoyl-sn-glycerol 3-phosphate <=> PPi + CDP-1,2-dianteisoheptadecanoylglycerol  (cytosol)
   Genes: peg.1903

65. anteisoheptadecanoyl-CDPdiacylglycerol-serine O-phosphatidyltransferase, EC 2.7.8.8
   L-Serine + CDP-1,2-dianteisoheptadecanoylglycerol => CMP + H+ + Dianteisoheptadecanoylphosphatidylserine  (cytosol)
   Genes: peg.1894

66. anteisoheptadecanoyl-phosphatidylserine decarboxylase, EC 4.1.1.65
   2 H+ + Dianteisoheptadecanoylphosphatidylserine <=> CO2 + Dianteisoheptadecanoylphosphatidylethanolamine  (cytosol)
   Genes: peg.1895

67. anteisoheptadecanoyl-CDPdiacylglycerol:sn-glycerol-3-phosphate 3-phosphatidyltransferase, EC 2.7.8.5
   Glycerol-3-phosphate + CDP-1,2-dianteisoheptadecanoylglycerol <=> CMP + Dianteisoheptadecanoylphosphatidylglycerophosphate  (cytosol)
   Genes: peg.1813

68. anteisoheptadecanoyl-Phosphatidylglycerophosphate phosphohydrolase, EC 3.1.3.27
   H2O + Dianteisoheptadecanoylphosphatidylglycerophosphate => Phosphate + H+ + Dianteisoheptadecanoylphosphatidylglycerol  (cytosol)
   Genes: peg.142

69. anteisoheptadecanoyl-glycerol-3-phosphate O-acyltransferase, EC 2.3.1.15
   Glycerol-3-phosphate + fa12coa => CoA + 1-anteisoheptadecanoyl-sn-glycerol 3-phosphate  (cytosol)
   Genes: peg.1589 and peg.503

70. 12-methyl-tetra-decanoyl-ACP:[acyl-carrier-protein] transferase, EC 2.3.1.0
   CoA + 12-methyl-tetra-decanoyl-ACP <=> fa4coa + ACP  (cytosol)
   Genes: (peg.1591) or (peg.239)

71. anteisopentadecanoyl-glycerol-3-phosphate O-acyltransferase, EC 2.3.1.15
   Glycerol-3-phosphate + fa4coa => CoA + 1-anteisopentadecanoyl-sn-glycerol 3-phosphate  (cytosol)
   Genes: peg.1589 and peg.503

72. anteisopentadecanoyl-1-acylglycerol-3-phosphate O-acyltransferase, EC 2.3.1.51
   fa4coa + 1-anteisopentadecanoyl-sn-glycerol 3-phosphate => CoA + 1,2-dianteisopentadecanoyl-sn-glycerol 3-phosphate  (cytosol)
   Genes: (peg.2059) or (peg.3095)

73. anteisopentadecanoyl-Diacylglycerol kinase, EC 2.7.1.107
   ATP + 1,2-Dianteisopentadecanoyl-sn-glycerol <=> ADP + 1,2-dianteisopentadecanoyl-sn-glycerol 3-phosphate  (cytosol)
   Genes: peg.2270

74. anteisopentadecanoyl-phosphatidate cytidylyltransferase, EC 2.7.7.41
   CTP + 1,2-dianteisopentadecanoyl-sn-glycerol 3-phosphate <=> PPi + CDP-1,2-dianteisopentadecanoylglycerol  (cytosol)
   Genes: peg.1903

75. anteisopentadecanoyl-CDPdiacylglycerol-serine O-phosphatidyltransferase, EC 2.7.8.8
   L-Serine + CDP-1,2-dianteisopentadecanoylglycerol => CMP + H+ + Dianteisopentadecanoylphosphatidylserine  (cytosol)
   Genes: peg.1894

76. anteisopentadecanoyl-phosphatidylserine decarboxylase, EC 4.1.1.65
   2 H+ + Dianteisopentadecanoylphosphatidylserine <=> CO2 + Dianteisopentadecanoylphosphatidylethanolamine  (cytosol)
   Genes: peg.1895

77. anteisopentadecanoyl-CDPdiacylglycerol:sn-glycerol-3-phosphate 3-phosphatidyltransferase, EC 2.7.8.5
   Glycerol-3-phosphate + CDP-1,2-dianteisopentadecanoylglycerol <=> CMP + Dianteisopentadecanoylphosphatidylglycerophosphate  (cytosol)
   Genes: peg.1813

78. anteisopentadecanoyl-Phosphatidylglycerophosphate phosphohydrolase, EC 3.1.3.27
   H2O + Dianteisopentadecanoylphosphatidylglycerophosphate => Phosphate + H+ + Dianteisopentadecanoylphosphatidylglycerol  (cytosol)
   Genes: peg.142

79. 15-methyl-hexa-decanoyl-ACP:[acyl-carrier-protein] transferase, EC 2.3.1.0
   CoA + 15-methyl-hexa-decanoyl-ACP <=> fa11coa + ACP  (cytosol)
   Genes: (peg.1591) or (peg.239)

80. isoheptadecanoyl-1-acylglycerol-3-phosphate O-acyltransferase, EC 2.3.1.51
   fa11coa + 1-isoheptadecanoyl-sn-glycerol 3-phosphate => CoA + 1,2-diisoheptadecanoyl-sn-glycerol 3-phosphate  (cytosol)
   Genes: (peg.2059) or (peg.3095)

81. isoheptadecanoyl-phosphatidate cytidylyltransferase, EC 2.7.7.41
   CTP + 1,2-diisoheptadecanoyl-sn-glycerol 3-phosphate <=> PPi + CDP-1,2-diisoheptadecanoylglycerol  (cytosol)
   Genes: peg.1903

82. isoheptadecanoyl-CDPdiacylglycerol:sn-glycerol-3-phosphate 3-phosphatidyltransferase, EC 2.7.8.5
   Glycerol-3-phosphate + CDP-1,2-diisoheptadecanoylglycerol <=> CMP + Diisoheptadecanoylphosphatidylglycerophosphate  (cytosol)
   Genes: peg.1813

83. isoheptadecanoyl-Phosphatidylglycerophosphate phosphohydrolase, EC 3.1.3.27
   H2O + Diisoheptadecanoylphosphatidylglycerophosphate => Phosphate + H+ + Diisoheptadecanoylphosphatidylglycerol  (cytosol)
   Genes: peg.142

84. isoheptadecanoyl-CDPdiacylglycerol-serine O-phosphatidyltransferase, EC 2.7.8.8
   L-Serine + CDP-1,2-diisoheptadecanoylglycerol => CMP + H+ + Diisoheptadecanoylphosphatidylserine  (cytosol)
   Genes: peg.1894

85. isoheptadecanoyl-phosphatidylserine decarboxylase, EC 4.1.1.65
   2 H+ + Diisoheptadecanoylphosphatidylserine <=> CO2 + Diisoheptadecanoylphosphatidylethanolamine  (cytosol)
   Genes: peg.1895

86. isoheptadecanoyl-Diacylglycerol kinase, EC 2.7.1.107
   ATP + 1,2-Diisoheptadecanoyl-sn-glycerol <=> ADP + 1,2-diisoheptadecanoyl-sn-glycerol 3-phosphate  (cytosol)
   Genes: peg.2270

87. isoheptadecanoyl-glycerol-3-phosphate O-acyltransferase, EC 2.3.1.15
   Glycerol-3-phosphate + fa11coa => CoA + 1-isoheptadecanoyl-sn-glycerol 3-phosphate  (cytosol)
   Genes: peg.1589 and peg.503

88. stearyl-ACP:[acyl-carrier-protein] transferase, EC 2.3.1.3
   CoA + Octodecanoyl-ACP <=> strcoa + ACP  (cytosol)
   Genes: (peg.1591) or (peg.239)

89. stearoyl-1-acylglycerol-3-phosphate O-acyltransferase, EC 2.3.1.51
   strcoa + 1-octadecanoyl-sn-glycerol 3-phosphate => CoA + 1,2-dioctadecanoyl-sn-glycerol 3-phosphate  (cytosol)
   Genes: (peg.2059) or (peg.3095)

90. CDP-diacylglycerol synthetase (n-C18:0), EC 2.7.7.41
   CTP + 1,2-dioctadecanoyl-sn-glycerol 3-phosphate <=> PPi + CDP-1,2-dioctadecanoylglycerol  (cytosol)
   Genes: peg.1903

91. Phosphatidylglycerol synthase (n-C18:0), EC 2.7.8.5
   Glycerol-3-phosphate + CDP-1,2-dioctadecanoylglycerol <=> CMP + Phosphatidylglycerophosphate dioctadecanoyl  (cytosol)
   Genes: peg.1813

92. phosphatidylglycerol phosphate phosphatase (n-C18:0), EC 3.1.3.27
   H2O + Phosphatidylglycerophosphate dioctadecanoyl => Phosphate + H+ + Phosphatidylglycerol dioctadecanoyl  (cytosol)
   Genes: peg.142

93. Phosphatidylserine syntase (n-C18:0), EC 2.7.8.8
   L-Serine + CDP-1,2-dioctadecanoylglycerol => CMP + H+ + phosphatidylserine dioctadecanoyl  (cytosol)
   Genes: peg.1894

94. Phosphatidylserine decarboxylase (n-C18:0), EC 4.1.1.65
   2 H+ + phosphatidylserine dioctadecanoyl <=> CO2 + phosphatidylethanolamine dioctadecanoyl  (cytosol)
   Genes: peg.1895

95. diacylglycerol kinase (n-C18:0), EC 2.7.1.107
   ATP + 1,2-Diacyl-sn-glycerol dioctadecanoyl <=> ADP + 1,2-dioctadecanoyl-sn-glycerol 3-phosphate  (cytosol)
   Genes: peg.2270

96. stearoyl-glycerol-3-phosphate O-acyltransferase, EC 2.3.1.15
   Glycerol-3-phosphate + strcoa => CoA + 1-octadecanoyl-sn-glycerol 3-phosphate  (cytosol)
   Genes: peg.1589 and peg.503

97. 1-octadecanoyl-sn-glycerol 3-phosphate O-acyltransferase (n-C18:0), EC 2.3.1.51
   Octadecanoyl-ACP + 1-octadecanoyl-sn-glycerol 3-phosphate => ACP + 1,2-dioctadecanoyl-sn-glycerol 3-phosphate  (cytosol)
   Genes: (peg.2059) or (peg.3095)

98. CDP-diacylglycerol synthetase (n-C14:0), EC 2.7.7.41
   CTP + 1,2-ditetradecanoyl-sn-glycerol 3-phosphate <=> PPi + CDP-1,2-ditetradecanoylglycerol  (cytosol)
   Genes: peg.1903

99. Phosphatidylserine syntase (n-C14:0), EC 2.7.8.8
   L-Serine + CDP-1,2-ditetradecanoylglycerol => CMP + H+ + phosphatidylserine ditetradecanoyl  (cytosol)
   Genes: peg.1894

100. Phosphatidylserine decarboxylase (n-C14:0), EC 4.1.1.65
   2 H+ + phosphatidylserine ditetradecanoyl <=> CO2 + phosphatidylethanolamine ditetradecanoyl  (cytosol)
   Genes: peg.1895

101. Phosphatidylglycerol synthase (n-C14:0), EC 2.7.8.5
   Glycerol-3-phosphate + CDP-1,2-ditetradecanoylglycerol <=> CMP + Phosphatidylglycerophosphate ditetradecanoyl  (cytosol)
   Genes: peg.1813

102. phosphatidylglycerol phosphate phosphatase (n-C14:0), EC 3.1.3.27
   H2O + Phosphatidylglycerophosphate ditetradecanoyl => Phosphate + H+ + Phosphatidylglycerol ditetradecanoyl  (cytosol)
   Genes: peg.142

103. diacylglycerol kinase (n-C14:0), EC 2.7.1.107
   ATP + 1,2-Diacyl-sn-glycerol ditetradecanoyl <=> ADP + 1,2-ditetradecanoyl-sn-glycerol 3-phosphate  (cytosol)
   Genes: peg.2270

104. myristoyl-1-acylglycerol-3-phosphate O-acyltransferase, EC 2.3.1.51
   Myristoyl-CoA + 1-tetradecanoyl-sn-glycerol 3-phosphate => CoA + 1,2-ditetradecanoyl-sn-glycerol 3-phosphate  (cytosol)
   Genes: (peg.2059) or (peg.3095)

105. 5-methyl-3-oxo-hexanoyl-ACP:NADP+ oxidoreductase, EC 1.1.1.0
   NADPH + H+ + 5-methyl-3-oxo-hexanoyl-ACP <=> NADP + 5-methyl-3-hydroxy-hexanoyl-ACP  (cytosol)
   Genes: (peg.1592) or (peg.458) or (peg.797)

106. 5-methyl-3-hydroxy-hexanoyl-ACP hydro-lyase, EC 4.2.1.0
   5-methyl-3-hydroxy-hexanoyl-ACP <=> H2O + 5-methyl-trans-hex-2-enoyl-ACP  (cytosol)
   Genes: (peg.2252) or (peg.455)

107. 5-methyl-trans-hex-2-enoyl-ACP:NAD+ oxidoreductase (A-specific), EC 1.3.1.0
   NADH + H+ + 5-methyl-trans-hex-2-enoyl-ACP => NAD + 5-methyl-hexanoyl-ACP  (cytosol)
   Genes: peg.1000

108. 5-methyl-hexanoyl-ACP:malonyl-[acyl-carrier-protein] C-acyltransferase (decarboxylating), EC 2.3.1.0
   H+ + Malonyl-acyl-carrierprotein- + 5-methyl-hexanoyl-ACP => CO2 + ACP + 7-methyl-3-oxo-octanoyl-ACP  (cytosol)
   Genes: (peg.1590 and peg.1594) or (peg.1590 and peg.456 and peg.457) or (peg.1594 and peg.288) or (peg.288 and peg.456 and peg.457)

109. 7-methyl-3-oxo-octanoyl-ACP:NADP+ oxidoreductase, EC 1.1.1.0
   NADPH + H+ + 7-methyl-3-oxo-octanoyl-ACP <=> NADP + 7-methyl-3-hydroxy-octanoyl-ACP  (cytosol)
   Genes: (peg.1592) or (peg.458) or (peg.797)

110. 7-methyl-3-hydroxy-octanoyl-ACP hydro-lyase, EC 4.2.1.0
   7-methyl-3-hydroxy-octanoyl-ACP <=> H2O + 7-methyl-trans-oct-2-enoyl-ACP  (cytosol)
   Genes: (peg.2252) or (peg.455)

111. 7-methyl-trans-oct-2-enoyl-ACP:NAD+ oxidoreductase (A-specific), EC 1.3.1.0
   NADH + H+ + 7-methyl-trans-oct-2-enoyl-ACP => NAD + 7-methyl-octanoyl-ACP  (cytosol)
   Genes: peg.1000

112. 7-methyl-octanoyl-ACP:malonyl-[acyl-carrier-protein] C-acyltransferase (decarboxylating), EC 2.3.1.0
   H+ + Malonyl-acyl-carrierprotein- + 7-methyl-octanoyl-ACP => CO2 + ACP + 9-methyl-3-oxo-decanoyl-ACP  (cytosol)
   Genes: (peg.1590 and peg.1594) or (peg.1590 and peg.456 and peg.457) or (peg.1594 and peg.288) or (peg.288 and peg.456 and peg.457)

113. 9-methyl-3-oxo-decanoyl-ACP:NADP+ oxidoreductase, EC 1.1.1.0
   NADPH + H+ + 9-methyl-3-oxo-decanoyl-ACP <=> NADP + 9-methyl-3-hydroxy-decanoyl-ACP  (cytosol)
   Genes: (peg.1592) or (peg.458) or (peg.797)

114. 9-methyl-3-hydroxy-decanoyl-ACP hydro-lyase, EC 4.2.1.0
   9-methyl-3-hydroxy-decanoyl-ACP <=> H2O + 9-methyl-trans-dec-2-enoyl-ACP  (cytosol)
   Genes: (peg.2252) or (peg.455)

115. 9-methyl-trans-dec-2-enoyl-ACP:NAD+ oxidoreductase (A-specific), EC 1.3.1.0
   NADH + H+ + 9-methyl-trans-dec-2-enoyl-ACP => NAD + 9-methyl-decanoyl-ACP  (cytosol)
   Genes: peg.1000

116. 9-methyl-decanoyl-ACP:malonyl-[acyl-carrier-protein] C-acyltransferase (decarboxylating), EC 2.3.1.0
   H+ + Malonyl-acyl-carrierprotein- + 9-methyl-decanoyl-ACP => CO2 + ACP + 11-methyl-3-oxo-dodecanoyl-ACP  (cytosol)
   Genes: (peg.1590 and peg.1594) or (peg.1590 and peg.456 and peg.457) or (peg.1594 and peg.288) or (peg.288 and peg.456 and peg.457)

117. 11-methyl-3-oxo-dodecanoyl-ACP:NADP+ oxidoreductase, EC 1.1.1.0
   NADPH + H+ + 11-methyl-3-oxo-dodecanoyl-ACP <=> NADP + 11-methyl-3-hydroxy-dodecanoyl-ACP  (cytosol)
   Genes: (peg.1592) or (peg.458) or (peg.797)

118. 11-methyl-3-hydroxy-dodecanoyl-ACP hydro-lyase, EC 4.2.1.0
   11-methyl-3-hydroxy-dodecanoyl-ACP <=> H2O + 11-methyl-trans-dodec-2-enoyl-ACP  (cytosol)
   Genes: (peg.2252) or (peg.455)

119. 11-methyl-trans-dodec-2-enoyl-ACP:NAD+ oxidoreductase (A-specific), EC 1.3.1.0
   NADH + H+ + 11-methyl-trans-dodec-2-enoyl-ACP => NAD + 11-methyl-dodecanoyl-ACP  (cytosol)
   Genes: peg.1000

120. 11-methyl-dodecanoyl-ACP:malonyl-[acyl-carrier-protein] C-acyltransferase (decarboxylating), EC 2.3.1.0
   H+ + Malonyl-acyl-carrierprotein- + 11-methyl-dodecanoyl-ACP => CO2 + ACP + 13-methyl-3-oxo-tetra-decanoyl-ACP  (cytosol)
   Genes: (peg.1590 and peg.1594) or (peg.1590 and peg.456 and peg.457) or (peg.1594 and peg.288) or (peg.288 and peg.456 and peg.457)

121. 13-methyl-3-oxo-tetra-decanoyl-ACP:NADP+ oxidoreductase, EC 1.1.1.0
   NADPH + H+ + 13-methyl-3-oxo-tetra-decanoyl-ACP <=> NADP + 13-methyl-3-hydroxy-tetra-decanoyl-ACP  (cytosol)
   Genes: (peg.1592) or (peg.458) or (peg.797)

122. 13-methyl-3-hydroxy-tetra-decanoyl-ACP hydro-lyase, EC 4.2.1.0
   13-methyl-3-hydroxy-tetra-decanoyl-ACP <=> H2O + 13-methyl-trans-tetra-dec-2-enoyl-ACP  (cytosol)
   Genes: (peg.2252) or (peg.455)

123. 13-methyl-trans-tetra-dec-2-enoyl-ACP:NAD+ oxidoreductase (A-specific), EC 1.3.1.0
   NADH + H+ + 13-methyl-trans-tetra-dec-2-enoyl-ACP => NAD + 13-methyl-tetra-decanoyl-ACP  (cytosol)
   Genes: peg.1000

124. 13-methyl-tetra-decanoyl-ACP:malonyl-[acyl-carrier-protein] C-acyltransferase (decarboxylating), EC 2.3.1.0
   H+ + Malonyl-acyl-carrierprotein- + 13-methyl-tetra-decanoyl-ACP => CO2 + ACP + 15-methyl-3-oxo-hexa-decanoyl-ACP  (cytosol)
   Genes: (peg.1590 and peg.1594) or (peg.1590 and peg.456 and peg.457) or (peg.1594 and peg.288) or (peg.288 and peg.456 and peg.457)

125. 15-methyl-3-oxo-hexa-decanoyl-ACP:NADP+ oxidoreductase, EC 1.1.1.0
   NADPH + H+ + 15-methyl-3-oxo-hexa-decanoyl-ACP <=> NADP + 15-methyl-3-hydroxy-hexa-decanoyl-ACP  (cytosol)
   Genes: (peg.1592) or (peg.458) or (peg.797)

126. 15-methyl-3-hydroxy-hexa-decanoyl-ACP hydro-lyase, EC 4.2.1.0
   15-methyl-3-hydroxy-hexa-decanoyl-ACP <=> H2O + 15-methyl-trans-hexa-dec-2-enoyl-ACP  (cytosol)
   Genes: (peg.2252) or (peg.455)

127. 15-methyl-trans-hexa-dec-2-enoyl-ACP:NAD+ oxidoreductase (A-specific), EC 1.3.1.0
   NADH + H+ + 15-methyl-trans-hexa-dec-2-enoyl-ACP => NAD + 15-methyl-hexa-decanoyl-ACP  (cytosol)
   Genes: peg.1000

128. 4-methyl-3-oxo-hexanoyl-ACP:NADP+ oxidoreductase, EC 1.1.1.0
   NADPH + H+ + 4-methyl-3-oxo-hexanoyl-ACP <=> NADP + 4-methyl-3-hydroxy-hexanoyl-ACP  (cytosol)
   Genes: (peg.1592) or (peg.458) or (peg.797)

129. 4-methyl-3-hydroxy-hexanoyl-ACP hydro-lyase, EC 4.2.1.0
   4-methyl-3-hydroxy-hexanoyl-ACP <=> H2O + 4-methyl-trans-hex-2-enoyl-ACP  (cytosol)
   Genes: (peg.2252) or (peg.455)

130. 4-methyl-trans-hex-2-enoyl-ACP:NAD+ oxidoreductase (A-specific), EC 1.3.1.0
   NADH + H+ + 4-methyl-trans-hex-2-enoyl-ACP => NAD + 4-methyl-hexanoyl-ACP  (cytosol)
   Genes: peg.1000

131. 4-methyl-hexanoyl-ACP:malonyl-[acyl-carrier-protein] C-acyltransferase (decarboxylating), EC 2.3.1.0
   H+ + Malonyl-acyl-carrierprotein- + 4-methyl-hexanoyl-ACP => CO2 + ACP + 6-methyl-3-oxo-octanoyl-ACP  (cytosol)
   Genes: (peg.1590 and peg.1594) or (peg.1590 and peg.456 and peg.457) or (peg.1594 and peg.288) or (peg.288 and peg.456 and peg.457)

132. 6-methyl-3-oxo-octanoyl-ACP:NADP+ oxidoreductase, EC 1.1.1.0
   NADPH + H+ + 6-methyl-3-oxo-octanoyl-ACP <=> NADP + 6-methyl-3-hydroxy-octanoyl-ACP  (cytosol)
   Genes: (peg.1592) or (peg.458) or (peg.797)

133. 6-methyl-3-hydroxy-octanoyl-ACP hydro-lyase, EC 4.2.1.0
   6-methyl-3-hydroxy-octanoyl-ACP <=> H2O + 6-methyl-trans-oct-2-enoyl-ACP  (cytosol)
   Genes: (peg.2252) or (peg.455)

134. 6-methyl-trans-oct-2-enoyl-ACP:NAD+ oxidoreductase (A-specific), EC 1.3.1.0
   NADH + H+ + 6-methyl-trans-oct-2-enoyl-ACP => NAD + 6-methyl-octanoyl-ACP  (cytosol)
   Genes: peg.1000